One subsystem of AGORA2 Helicobacter pylori OK310, a genome-scale metabolic model of Helicobacter pylori OK310, version 2.01: 13 reactions and 11 genes.
Reactions are grouped by the subsystem they have in other AGORA2 strains.

- 3-mercaptopyruvate + Sulfite -> Pyruvate + thiosulfate(2-) in the cytoplasm. 3-Mercaptopyruvate:Cyanide Sulfurtransferase (EC 2.8.1.2), encoded by WP_015429430.1 or HPOK310_RS06530.
- hydrogen cyanide + 3-mercaptopyruvate -> proton + Pyruvate + thiocyanate in the cytoplasm. 3-Mercaptopyruvate Sulfurtransferase (EC 2.8.1.2), encoded by HPOK310_RS06530 or WP_015429430.1.
- L-Methionine Sulfoxide + Reduced thioredoxin <-> Water + L-methionine + Oxidized thioredoxin in the cytoplasm. L-methionine-S-oxide reductase, reversible (EC 1.8.4.13, 1.8.4.14), encoded by HPOK310_RS01165.
- ATP + Water + L-methionine -> S-Adenosyl-L-methionine + hydrogenphosphate + Diphosphate in the cytoplasm. Methionine Adenosyltransferase (EC 2.5.1.6), encoded by HPOK310_RS01025.
- S-Ribosyl-L-homocysteine -> 4,5-dihydroxy-2,3-pentanedione + L-homocysteine in the cytoplasm. S-ribosylhomocysteine cleavage enzyme (EC 4.4.1.21), encoded by HPOK310_RS00595 or WP_000856645.1.
- L-homocysteine + L-serine -> L-cystathionine + Water in the cytoplasm. Cystathionine Beta-Synthase (EC 4.2.1.22), encoded by 1248726.3.125_8.peg.
- L-cystathionine + Water -> 2-Oxobutanoate + L-cysteine + Ammonium in the cytoplasm. Cystathionine G-Lyase (EC 4.4.1.1), encoded by HPOK310_RS00600.
- Water + O-Succinyl-L-homoserine <-> 2-Oxobutanoate + proton + Ammonium + Succinate in the cytoplasm. O-succinylhomoserine lyase (elimination), reversible (EC 4.2.99.9), encoded by WP_015428566.1.
- L-cysteine + O-Succinyl-L-homoserine <-> L-cystathionine + proton + Succinate in the cytoplasm. O-succinylhomoserine lyase reversible (EC 4.2.99.9), encoded by WP_015428566.1.
- L-cysteine + Water -> Hydrogen sulfide + Ammonium + Pyruvate in the cytoplasm. Cysteine Desulfhydrase (EC 4.4.1.1), encoded by HPOK310_RS00600.
- O-Acetyl-L-serine + Hydrogen sulfide -> Acetate + L-cysteine + proton in the cytoplasm. cysteine synthase (EC 2.5.1.47), encoded by 1248726.3.125_8.peg.
- Acetyl-CoA + L-serine -> O-Acetyl-L-serine + Coenzyme A in the cytoplasm. Serine acetyltransferase (EC 2.3.1.30), encoded by 1248726.3.1183_1.peg.
- L-serine -> Ammonium + Pyruvate in the cytoplasm. L-Serine Ammonia-Lyase Ec:4.3.1.17, encoded by HPOK310_RS00710 and HPOK310_RS00710.

Genes: HPOK310_RS00600, 1248726.3.125_8.peg, WP_015429430.1, HPOK310_RS06530, HPOK310_RS01025, HPOK310_RS01165, HPOK310_RS00595, WP_000856645.1, 1248726.3.1183_1.peg, WP_015428566.1, HPOK310_RS00710

Subsystem: Methionine and cysteine metabolism